AGORA 1.03 Bacillus clausii KSM-K16: Galactose metabolism
Organism: Bacillus clausii KSM-K16
12 reactions and 22 genes.

- H2O + Lactose 6-phosphate → 6-Phospho-D-galactose + beta D-glucose in the cytosol. 6-phospho-beta-galactosidase, encoded by g.2880.peg.3075.
- 6-Phospho-D-galactose ⇌ D-Tagatose 6-phosphate in the cytosol. galactose-6-phosphate isomerase, encoded by g.2880.peg.3223.
- Galactitol 1-phosphate + NAD+ ⇌ H+ + NADH + D-Tagatose 6-phosphate in the cytosol. Galactitol-1-phosphate dehydrogenase (EC 1.1.1.251, 1.1.1.), encoded by (g.2880.peg.3454 or g.2880.peg.2828 or g.2880.peg.2836 or g.2880.peg.3797) or (g.2880.peg.3454 or g.2880.peg.2828 or g.2880.peg.2836 or g.2880.peg.3797).
- 2-Dehydro-3-deoxy-D-galactonate 6-phosphate ⇌ Glyceraldehyde 3-phosphate + pyruvate in the cytosol. 2-dehydro-3-deoxy-6-phosphogalactonate aldolase (EC 4.1.2.21, 4.1.2.55), encoded by g.2880.peg.70.
- D-Tagatose 1,6-biphosphate ⇌ Dihydroxyacetone phosphate + Glyceraldehyde 3-phosphate in the cytosol. Tagatose-bisphosphate aldolase (EC 4.1.2.40), encoded by g.2880.peg.2464 or g.2880.peg.3893 or g.2880.peg.4329.
- D-Galactonate → 2-Dehydro-3-deoxy-D-galactonate + H2O in the cytosol. galactonate dehydratase (EC 4.2.1.140, 4.2.1.6), encoded by g.2880.peg.3421 or g.2880.peg.3421.
- H2O + Lactose → D-Galactose + D-glucose in the cytosol. b-galactosidase (EC 3.2.1.108, 3.2.1.23), encoded by (g.2880.peg.3218 or g.2880.peg.333 or g.2880.peg.3352) or (g.2880.peg.333 or g.2880.peg.3218 or g.2880.peg.3352).
- ATP + D-Galactose → ADP + (2R,3R,4S,5R,6R)-3,4,5-trihydroxy-6-(hydroxymethyl)oxan-2-yl phosphate + H+ in the cytosol. Galactokinase, encoded by g.2880.peg.2008.
- (2R,3R,4S,5R,6R)-3,4,5-trihydroxy-6-(hydroxymethyl)oxan-2-yl phosphate + H+ + UTP ⇌ Diphosphate + UDP-D-galactose(2-) in the cytosol. Galactose-1-Phosphate Uridylyltransferase (EC 2.7.7.10, 2.7.7.64), encoded by g.2880.peg.2866.
- UDPglucose ⇌ UDP-D-galactose(2-) in the cytosol. UDPglucose 4-Epimerase (EC 5.1.3.2), encoded by g.2880.peg.1641 or g.2880.peg.3881 or g.2880.peg.316 or g.2880.peg.3193.
- (2R,3R,4S,5R,6R)-3,4,5-trihydroxy-6-(hydroxymethyl)oxan-2-yl phosphate + UDPglucose ⇌ D-Glucose 1-phosphate + UDP-D-galactose(2-) in the cytosol. UDPglucose-Hexose-1-Phosphate Uridylyltransferase (EC 2.7.7.12), no gene assigned.
- D-Glucose 1-phosphate + H+ + UTP ⇌ Diphosphate + UDPglucose in the cytosol. UTP-Glucose-1-Phosphate Uridylyltransferase, encoded by g.2880.peg.3894 or g.2880.peg.2784.

Genes: g.2880.peg.3075, g.2880.peg.70, g.2880.peg.3223, g.2880.peg.3421, g.2880.peg.2008, g.2880.peg.2866, g.2880.peg.3894, g.2880.peg.2784, g.2880.peg.3454, g.2880.peg.2828, g.2880.peg.2836, g.2880.peg.3797, g.2880.peg.3218, g.2880.peg.333, g.2880.peg.3352, g.2880.peg.2464, g.2880.peg.3893, g.2880.peg.4329, g.2880.peg.1641, g.2880.peg.3881, g.2880.peg.316, g.2880.peg.3193